Sulfur cycle - Gluconobacter japonicus
KEGG pathway gjo01320
Organism: Gluconobacter japonicus (Prokaryotes > Bacteria > Alphaproteobacteria > Gluconobacter)
Derived from the reference map by orthology, which does not show that the pathway is active here.
Only part of this genome's gene assignments is listed here.
Class: Pathway map

Sulfur is one of the six most common chemical elements CHNOPS that constitute living organisms. This map shows a biogeochemical cycle of sulfur compounds and how different microorganisms are responsible for chemical transformations under different environments including atmospheric, hydrospheric and lithospheric environments. Details of chemical reactions and responsible enzymes are shown in map00920 for Sulfur metabolism. Here chemical transformations are represented by KEGG modules, including sulfur reduction from elemental sulfur to hydrogen sulfide by sulfur-reducing bacteria and archaea, sulfide oxidation from hydrogen sulfide to elemental sulfur by sulfur-oxidizing phototrophs, sulfur oxidataion from thiosulfate to sulfate by sulfur-oxidizing chemotrophs, dissimilatory sulfate reduction by sulfate-reducing bacteria and archaea, and assimilatory sulfate reduction by both prokaryotes and eukaryotes excluding animals.

Reactions:
  Sulfate => Adenylyl sulfate. ATP + Sulfate <=> Diphosphate + Adenylyl sulfate (R00529, EC 2.7.7.4). Catalysed by bifunctional enzyme CysN/CysC: cysC (ACQW08_13110); sulfate adenylyltransferase subunit 2: cysD (ACQW08_13105).
  Adenylyl sulfate => 3'-Phosphoadenylyl sulfate. ATP + Adenylyl sulfate <=> ADP + 3'-Phosphoadenylyl sulfate (R00509, EC 2.7.1.25). Catalysed by bifunctional enzyme CysN/CysC: cysC.
